One subsystem of 1382922.3 (emmamglass/PATHGENN), a genome-scale metabolic model of Helicobacter pylori oki128: 3 reactions and 3 genes.
The model file names no subsystems; reactions are grouped by the subsystem or pathway that their identifiers have in BiGG, VMH, KEGG or MetaCyc, so a group may be only a fragment of its pathway.
The model names genes by KEGG entries, such as baci:B1NLA3E_19170. These are probably homologs, not this organism's own genes.

reaction | equation | compartment | EC | gene rule | PMID
dimethyl sulfide:menaquinone oxidoreductase | Methyl sulfide + mql7 + H2O <-> DMSO + Menaquinol | cytosol | 1.8.5.3 | baci:B1NLA3E_19170 | -
3'-Phospho-5'-Adenylyl Sulfate 3'-Phosphohydrolase | H2O + 3-phosphoadenylylsulfate -> Phosphate + APS | cytosol | 3.1.3.7 | mgos:DIU38_022170 | -
thiosulfate:cyanide sulfurtranserase | HCN + H2S2O3 <-> Thiocyanate + Sulfite + H+ | cytosol | 2.8.1.1 | hhm:BN341_9570 | -

Genes: baci:B1NLA3E_19170, mgos:DIU38_022170, hhm:BN341_9570

Subsystem: Sulfur metabolism